Reactions with no subsystem in an organism or community that the file does not name (part 3 of 3)
Subsystem of GCA_006742065.1 (dienerlab/2026_strain_course), a genome-scale metabolic model of an organism or community that the file does not name. It holds 397 reactions and 170 genes.

reaction | equation | compartment | EC | gene rule | PMID
Pantothenate reversible transport via proton symport | H+ [extracellular space] + PAN [extracellular space] <-> H+ [cytosol] + PAN [cytosol] | several | - | - | -
1,2 diacylglycerol transport via flipping (periplasm to cytoplasm, n-C18:0) | 1,2-Diacyl-sn-glycerol dioctadecanoyl [extracellular space] <-> 1,2-Diacyl-sn-glycerol dioctadecanoyl [cytosol] | several | - | - | -
diacylglycerol kinase (n-C18:0) | ATP + 1,2-Diacyl-sn-glycerol dioctadecanoyl -> ADP + 1,2-dioctadecanoyl-sn-glycerol 3-phosphate | cytosol | 2.7.1.107 | - | -
CDP-diacylglycerol synthetase (n-C18:0) | CTP + 1,2-dioctadecanoyl-sn-glycerol 3-phosphate -> PPi + H+ + CDP-1,2-dioctadecanoylglycerol | cytosol | 2.7.7.41 | - | -
stearoyl-UDP-glucosyltransferase (monoglucosyl) | UDP-glucose + 1,2-Diacyl-sn-glycerol dioctadecanoyl <-> UDP + Monoglucosyl-1,2 distearoylglycerol | cytosol | - | - | -
stearoyl-UDP-glucosyltransferase (diglucosyl) | UDP-glucose + Monoglucosyl-1,2 distearoylglycerol <-> UDP + Diglucosyl-1,2 distearoylglycerol | cytosol | - | - | -
UDP-N-acetyl-D-glucosamine:undecaprenyl-phosphate N-acetyl-D-glucosamine phosphotransferase | UDP-N-acetylglucosamine + Undecaprenylphosphate <-> UMP + Undecaprenyl diphospho N-acetyl-glucosamine | cytosol | 2.7.8.33 | - | -
TECA4S | H2O + 30 UDP-glucose + 30 UDP-N-acetyl-D-galactosamine <-> 30 H+ + 30 UDP + 30 UMP + tcam | cytosol | - | - | -
Uridine 5'-monophosphate phosphohydrolase | H2O + UMP -> Phosphate + Uridine | cytosol | 3.1.3.5 | - | -
UDP-N-acetyl-D-mannosamine:N-acetyl-beta-D-glucosaminyldiphosphoundecaprenol beta-1,4-N-acetylmannosaminyltransferase | UDP-N-acetyl-D-mannosamine + Undecaprenyl diphospho N-acetyl-glucosamine <-> UDP + N-Acetyl-beta-D-mannosaminyl-1,4-N-acetyl-D- glucosaminyldiphosphoundecaprenol | cytosol | 2.4.1.187 | - | -
(2E,6E)-farnesyl-diphosphate:isopentenyl-diphosphate farnesyltranstransferase (adding 5 isopentenyl units) | 5 Isopentenyldiphosphate + Farnesyldiphosphate -> 5 PPi + 5 H+ + Farnesylfarnesylgeraniol | cytosol | 2.5.1.90 | - | -
CoA transporter | CoA [extracellular space] <-> CoA [cytosol] | several | - | - | -
Cellobiose transport via proton symport | H+ [extracellular space] + CELB [extracellular space] <-> H+ [cytosol] + CELB [cytosol] | several | - | - | -
Siroheme transport via ABC system | H2O [cytosol] + ATP [cytosol] + Siroheme [extracellular space] -> Phosphate [cytosol] + H+ [cytosol] + ADP [cytosol] + Siroheme [cytosol] | several | - | - | -
acetyl-CoA:oxaloacetate C-acetyltransferase (thioester-hydrolysing) | H2O + Acetyl-CoA + Oxaloacetate -> H+ + CoA + Citrate | cytosol | 2.3.3.3, 2.3.3.16, 2.3.3.1 | - | -
Transport of citrate, extracellular | 3 H+ [extracellular space] + Citrate [extracellular space] <-> 3 H+ [cytosol] + Citrate [cytosol] | several | 2.A.1.6.- | - | -
(S)-1-pyrroline-5-carboxylate:NAD+ oxidoreductase | 2 H2O + NAD + 1-Pyrroline-5-carboxylate -> H+ + NADH + L-Glutamate | cytosol | 1.2.1.88 | - | -
Thymidylate 5'-phosphohydrolase | H2O + dTMP -> Phosphate + Thymidine | cytosol | 3.1.3.5 | - | -
rxn02261 | H2O + 3-Hydroxypropanoyl-CoA -> 2 H+ + CoA + Hydracrylic acid | cytosol | 3.1.2.4 | - | -
myristoyl-1-acylglycerol-3-phosphate O-acyltransferase | H+ + Myristoyl-CoA + 1-tetradecanoyl-sn-glycerol 3-phosphate -> CoA + 1,2-ditetradecanoyl-sn-glycerol 3-phosphate | cytosol | 2.3.1.51 | - | -
3-Hydroxy-2-methylpropanoyl-CoA hydrolase | H2O + 3-Hydroxyisobutyryl-CoA -> 2 H+ + CoA + (2R)-3-hydroxy-2-methylpropanoate | cytosol | 3.1.2.4 | - | -
(1R,2S)-1-hydroxybutane-1,2,4-tricarboxylate:NAD+ oxidoreductase (decarboxylating) | H+ + Oxaloglutarate -> CO2 + 2-Oxoadipate | cytosol | 1.1.1.87, 1.1.1.286 | - | -
Nicotinamide ribonucleotide phosphohydrolase | H2O + Nicotinamide ribonucleotide -> Phosphate + N-Ribosylnicotinamide | cytosol | 3.1.3.5 | - | -
(R)-Pantoate:NADP+ 2-oxidoreductase | NADP + Pantoate <-> H+ + NADPH + 2-Dehydropantoate | cytosol | 1.1.1.169 | - | -
Xanthosine 5'-phosphate phosphohydrolase | H2O + XMP -> Phosphate + Xanthosine | cytosol | 3.1.3.5 | - | -
Adenosine 5'-monophosphate phosphohydrolase | H2O + AMP -> Phosphate + Adenosine | cytosol | 3.1.3.5 | - | -
ADNt2r | H+ [extracellular space] + Adenosine [extracellular space] <-> H+ [cytosol] + Adenosine [cytosol] | several | - | - | -
CTP aminohydrolase | H2O + H+ + CTP -> NH3 + UTP | cytosol | 3.5.4.13 | - | -
rxn03012 | L-2-Amino-6-oxopimelate -> H2O + H+ + tetrahydrodipicolinate | cytosol | 3.5.99.- | - | -
7-alpha hydroxysteroid dehydrogenase, NAD+ dependent, cholate specific | NAD [cytosol] + Cholate [extracellular space] -> H+ [cytosol] + NADH [cytosol] + 3alpha,12alpha-Dihydroxy-7-oxo-5beta-cholanate [extracellular space] | several | 1.1.1.159 | - | -
L-Ascorbate:hydrogen-peroxide oxidoreductase | H2O2 + L-Ascorbate -> 2 H2O + Dehydroascorbate | cytosol | 1.11.1.11 | - | -
rxn02327 | H2O + 2-Oxo-5-guanidinopentanoate -> Urea + 2-Oxo-5-aminovalerate | cytosol | 3.5.3.7 | - | -
D-Ornithine:2-oxoglutarate aminotransferase | D-Ornithine + 2-Oxo acid <-> H+ + D-Amino acid + 2-Oxo-5-aminovalerate | cytosol | 2.6.1.21 | - | -
D-Lysine:2-oxocarboxylate aminotransferase | 2-Oxo acid + D-Lysine <-> H+ + D-Amino acid + 2-Oxo-6-aminocaproate | cytosol | 2.6.1.21 | - | -
7-alpha hydroxysteroid dehydrogenase, NAD+ dependent | NAD [cytosol] + Chenodiol [extracellular space] -> H+ [cytosol] + NADH [cytosol] + (3alpha,5beta)-3-hydroxy-7-oxocholan-24-oate [extracellular space] | several | 1.1.1.159 | - | -
phenylpyruvate carboxy-lyase (phenylacetaldehyde-forming) | H+ + Phenylpyruvate -> CO2 + alpha-Tolualdehyde | cytosol | 4.1.1.43 | - | -
D-Galactose 6-phosphate ketol-isomerase | 6-Phospho-D-galactose <-> D-Tagatose 6-phosphate | cytosol | 5.3.1.26 | - | -
Nicotinate D-ribonucleotide phosphohydrolase | H2O + Nicotinate ribonucleotide -> Phosphate + Nicotinate D-ribonucleoside | cytosol | 3.1.3.5 | - | -
ATP:L-ribulose 5-phosphotransferase | ATP + L-Ribulose -> H+ + ADP + L-ribulose-5-phosphate | cytosol | 2.7.1.16 | - | -
4-fluorobenzoyl CoA fluorohydrolase | H2O + 4-Fluorobenzoyl-CoA <-> H+ + 4-Hydroxybenzoyl-CoA + F- | cytosol | 3.8.1.7 | - | -
Nicotinic acid transport via proton symport (periplasm) | H+ [extracellular space] + Niacin [extracellular space] <-> H+ [cytosol] + Niacin [cytosol] | several | - | - | -
allantoin transport in via proton symport | H+ [extracellular space] + Allantoin [extracellular space] <-> H+ [cytosol] + Allantoin [cytosol] | several | - | - | -
cobalt-precorrin 5A acylhydrolase | H2O + Cobalt-precorrin 5 <-> H+ + Acetaldehyde + Cobalt-precorrin 5B | cytosol | 3.7.1.12 | - | -
acetaldehyde transport via diffusion (extracellular to periplasm) | Acetaldehyde [cytosol] <-> Acetaldehyde [extracellular space] | several | - | - | -
3-hydroxy-2-methylbutyryl-CoA-dehydrogenase | NAD + 3-Hydroxy-2-methyl-butyryl-CoA <-> 2 H+ + NADH + 2-Methylacetoacetyl-CoA | cytosol | 1.1.1.178 | - | -
Transport of N-acetylglucosamine, extracellular | H+ [extracellular space] + N-Acetyl-D-glucosamine [extracellular space] <-> H+ [cytosol] + N-Acetyl-D-glucosamine [cytosol] | several | - | - | -
N-acetyl-D-glucosamine 2-epimerase | N-Acetyl-D-glucosamine <-> N-Acetyl-D-mannosamine | cytosol | 5.1.3.8 | - | -
N-acetyl-D-glucosamine 2-epimerase | N-Acetyl-beta-D-glucosamine <-> N-Acetyl-D-mannosamine | cytosol | 5.1.3.8 | - | -
Guanosine 5'-monophosphate phosphohydrolase | H2O + GMP -> Phosphate + Guanosine | cytosol | 3.1.3.5 | - | -
3-(indol-3-yl)pyruvate carboxy-lyase [(2-indol-3-yl)acetaldehyde-forming] | H+ + Indolepyruvate -> CO2 + Indoleacetaldehyde | cytosol | 4.1.1.43 | - | -
rxn04448 | AminoDHS -> H2O + H+ + AHBA | cytosol | 4.2.1.144 | - | -
mannitol transport via PEP:Pyr PTS | Phosphoenolpyruvate [cytosol] + D-Mannitol [extracellular space] -> Pyruvate [cytosol] + D-mannitol-1-phosphate [cytosol] | several | - | - | -
D-Mannitol-1-phosphate:NAD+ 5-oxidoreductase | NAD + D-mannitol-1-phosphate <-> H+ + NADH + 6-O-phosphonato-beta-D-fructofuranose | cytosol | 1.1.1.140 | - | -
S-adenosylmethionine permease SAM3 | H+ [extracellular space] + S-Adenosyl-L-methionine [extracellular space] <-> H+ [cytosol] + S-Adenosyl-L-methionine [cytosol] | several | - | - | -
Cytidine-5'-monophosphate phosphohydrolase | H2O + CMP -> Phosphate + Cytidine | cytosol | 3.1.3.5 | - | -
4-Hydroxybenzoate transport via proton symport | H+ [extracellular space] + 4-Hydroxybenzoate [extracellular space] <-> H+ [cytosol] + 4-Hydroxybenzoate [cytosol] | several | - | - | -
4-Hydroxybenzoate:CoA ligase (AMP-forming) | ATP + CoA + 4-Hydroxybenzoate -> PPi + AMP + 4-Hydroxybenzoyl-CoA | cytosol | 6.2.1.27 | - | -
D-Alanine-Sodium symporter | Na+ [extracellular space] + D-Alanine [extracellular space] <-> D-Alanine [cytosol] + Na+ [cytosol] | several | - | - | -
cytosine transport in via proton symport | H+ [extracellular space] + Cytosine [extracellular space] <-> H+ [cytosol] + Cytosine [cytosol] | several | - | - | -
INSt2r | H+ [extracellular space] + Inosine [extracellular space] <-> H+ [cytosol] + Inosine [cytosol] | several | - | - | -
L-Arabitol transport via proton symport | H+ [extracellular space] + L-Lyxitol [extracellular space] <-> H+ [cytosol] + L-Lyxitol [cytosol] | several | - | - | -
Adonitol transport in via proton symport | H+ [extracellular space] + Ribitol [extracellular space] <-> H+ [cytosol] + Ribitol [cytosol] | several | - | - | -
Ribitol:NAD+ 2-oxidoreductase | NAD + Ribitol <-> H+ + NADH + alpha-D-Ribulose | cytosol | 1.1.1.56 | - | -
ATP:D-ribulose 5-phosphotransferase | ATP + alpha-D-Ribulose -> H+ + ADP + D-Ribulose5-phosphate | cytosol | 2.7.1.16 | - | -
D-galacturonate transport via proton symport, reversible | H+ [extracellular space] + D-Galacturonate [extracellular space] <-> H+ [cytosol] + D-Galacturonate [cytosol] | several | 2.A.1.14.- | - | -
D-Proline:oxygen oxidoreductase (deaminating) | O2 + D-Proline -> H+ + H2O2 + 1-Pyrroline-2-carboxylate | cytosol | 1.4.3.3, 1.4.3.19 | - | -
ydroxyphenylacetate transport in via proton symporter | H+ [extracellular space] + 4-Hydroxyphenylacetate [extracellular space] <-> H+ [cytosol] + 4-Hydroxyphenylacetate [cytosol] | several | - | - | -
NAD transport, nuclear through pores | NAD [extracellular space] <-> NAD [cytosol] | several | - | - | -
D-serine transport via proton symport | H+ [extracellular space] + D-Serine [extracellular space] <-> H+ [cytosol] + D-Serine [cytosol] | several | 2.A.3.1.- | - | -
Extracellular xylan degradation | 49 H2O + Xylan-b-1-4-e0 -> 50 Xylan-b-1-4-e0 | extracellular space | 3.2.1.8 | - | -
2'-Deoxyuridine 5'-monophosphate phosphohydrolase | H2O + dUMP -> Phosphate + Deoxyuridine | cytosol | 3.1.3.5 | - | -
TRANS-RXNAVI-26716.ce | GTP [cytosol] + H+ [extracellular space] -> H+ [cytosol] + GTP [extracellular space] | several | - | - | -
2-Fucosyllactose ABC transporter | H2O [cytosol] + ATP [cytosol] + 2-Fucosyllactose-e0 [extracellular space] -> Phosphate [cytosol] + H+ [cytosol] + ADP [cytosol] + 2-Fucosyllactose-c0 [cytosol] | several | - | - | -
nitrite transport in via proton symport, reversible | H+ [extracellular space] + Nitrite [extracellular space] <-> H+ [cytosol] + Nitrite [cytosol] | several | - | - | -
Ammonia:ferredoxin oxidoreductase | 8 H+ + 6 Reducedferredoxin + Nitrite -> 2 H2O + NH3 + 6 Oxidizedferredoxin | cytosol | 1.7.7.1 | - | -
4-cresol:acceptor oxidoreductase (methyl-hydroxylating) | H2O + p-Cresol + 4 Oxidizedferredoxin <-> 4 H+ + p-Hydroxybenzaldehyde + 4 Reducedferredoxin | cytosol | 1.17.9.1 | - | -
sulphite reductase | 6 H+ + Sulfite + 6 Reducedferredoxin -> 3 H2O + H2S + 6 Oxidizedferredoxin | cytosol | 1.8.7.1 | - | -
h2s transport (periplasm) | H+ [cytosol] + H2S [cytosol] <-> H+ [extracellular space] + H2S [extracellular space] | several | - | - | -
carbon-monoxide,water:ferredoxin oxidoreductase | H2O + 2 Oxidizedferredoxin + CO <-> 3 H+ + CO2 + 2 Reducedferredoxin | cytosol | 1.2.7.4 | - | -
L-2-amino-3-oxobutanoate decarboxylation (spontaneous) | H+ + L-2-Amino-acetoacetate -> CO2 + Aminoacetone | cytosol | - | - | -
ATP:N-acetyl-D-glucosamine 6-phosphotransferase | ATP + N-Acetyl-beta-D-glucosamine -> H+ + ADP + N-Acetyl-D-glucosamine 6-phosphate | cytosol | 2.7.1.59 | - | -
Heme transport via ABC system | H2O [cytosol] + ATP [cytosol] + Heme [extracellular space] -> Phosphate [cytosol] + H+ [cytosol] + ADP [cytosol] + Heme [cytosol] | several | - | AP019716_1_2566 or AP019716_1_2981 or AP019717_1_199 or AP019717_1_75 or AP019717_1_76 | -
heme-transporting ATPase | H2O [cytosol] + ATP [cytosol] + Heme [cytosol] -> Phosphate [cytosol] + H+ [cytosol] + ADP [cytosol] + Heme [extracellular space] | several | 3.6.3.41 | AP019716_1_2566 or AP019716_1_2981 or AP019717_1_199 or AP019717_1_75 or AP019717_1_76 | -
zinc transport via ABC system | H2O [cytosol] + ATP [cytosol] + Zn2+ [extracellular space] -> Phosphate [cytosol] + H+ [cytosol] + ADP [cytosol] + Zn2+ [cytosol] | several | 3.A.1.15.-, 7.2.2.s | AP019716_1_117 or AP019716_1_2796 or AP019716_1_314 or AP019716_1_3243 or AP019716_1_3256 | -
Zn2+-exporting ATPase | H2O [cytosol] + ATP [cytosol] + Zn2+ [cytosol] -> Phosphate [cytosol] + H+ [cytosol] + ADP [cytosol] + Zn2+ [extracellular space] | several | 3.6.3.5, 7.2.2.j | AP019716_1_117 or AP019716_1_2796 or AP019716_1_314 or AP019716_1_3243 or AP019716_1_3256 | -
zinc (Zn+2) transport out via proton antiport (periplasm) | Zn2+ [cytosol] + 2 H+ [extracellular space] <-> 2 H+ [cytosol] + Zn2+ [extracellular space] | several | - | AP019716_1_1578 or AP019716_1_256 or AP019717_1_340 | -
ATP phosphohydrolase (polar-amino-acid-importing) | H2O [cytosol] + ATP [cytosol] + L-Lysine [extracellular space] -> Phosphate [cytosol] + H+ [cytosol] + ADP [cytosol] + L-Lysine [cytosol] | several | 3.6.3.21 | AP019716_1_1459 or AP019716_1_1515 or AP019716_1_1928 or AP019716_1_2556 or AP019716_1_3239 or AP019716_1_3396 | -
L-lysine transport out via proton antiport reversible | L-Lysine [cytosol] + H+ [extracellular space] -> H+ [cytosol] + L-Lysine [extracellular space] | several | - | AP019716_1_68 | -
Lysine transporter | L-Lysine [extracellular space] + H+ [extracellular space] <-> H+ [cytosol] + L-Lysine [cytosol] | several | - | AP019716_1_68 | -
lysine racemase | L-Lysine <-> D-Lysine | cytosol | 5.1.1.10, 5.1.1.5 | - | -
ATP phosphohydrolase (polar-amino-acid-importing) | H2O [cytosol] + ATP [cytosol] + L-Arginine [extracellular space] -> Phosphate [cytosol] + H+ [cytosol] + ADP [cytosol] + L-Arginine [cytosol] | several | 3.6.3.21, 3.A.1.3.- | AP019716_1_1459 or AP019716_1_1515 or AP019716_1_1928 or AP019716_1_2556 or AP019716_1_3239 or AP019716_1_3396 | -
Arginine symporter | L-Arginine [extracellular space] + H+ [extracellular space] <-> H+ [cytosol] + L-Arginine [cytosol] | several | - | - | -
L-arginine transport out via proton antiport (cytoplasm to periplasm) | L-Arginine [cytosol] + H+ [extracellular space] -> H+ [cytosol] + L-Arginine [extracellular space] | several | - | - | -
ATP phosphohydrolase (polar-amino-acid-importing) | H2O [cytosol] + ATP [cytosol] + L-Glutamine [extracellular space] -> Phosphate [cytosol] + H+ [cytosol] + ADP [cytosol] + L-Glutamine [cytosol] | several | 3.6.3.21, 7.4.2.1 | AP019716_1_1458 or AP019716_1_1459 or AP019716_1_1515 or AP019716_1_1928 or AP019716_1_2556 or AP019716_1_3239 or AP019716_1_3396 | -
Na+ Glutamine symporter | L-Glutamine [extracellular space] + Na+ [extracellular space] <-> L-Glutamine [cytosol] + Na+ [cytosol] | several | - | AP019716_1_2777 or AP019716_1_2786 | -
L-glutamine reversible transport via proton symport | L-Glutamine [extracellular space] + H+ [extracellular space] <-> H+ [cytosol] + L-Glutamine [cytosol] | several | - | AP019716_1_2777 or AP019716_1_2786 | -
L-glutamine transport in via proton antiport (vacuolar) | L-Glutamine [cytosol] + H+ [extracellular space] -> H+ [cytosol] + L-Glutamine [extracellular space] | several | - | AP019716_1_2777 or AP019716_1_2786 | -
monosaccharide-transporting ATPase | H2O [cytosol] + ATP [cytosol] + D-Ribose [extracellular space] -> Phosphate [cytosol] + H+ [cytosol] + ADP [cytosol] + D-Ribose [cytosol] | several | 3.6.3.17 | AP019716_1_2891 or AP019716_1_2903 or AP019716_1_795 or AP019717_1_359 or AP019717_1_36 or AP019717_1_360 or AP019717_1_361 | -
D-ribose transport out via ABC system | H2O [cytosol] + ATP [cytosol] + D-Ribose [cytosol] -> Phosphate [cytosol] + H+ [cytosol] + ADP [cytosol] + D-Ribose [extracellular space] | several | 3.A.1.2.- | AP019716_1_2891 or AP019716_1_2903 or AP019716_1_795 or AP019717_1_359 or AP019717_1_36 or AP019717_1_360 or AP019717_1_361 | -
putrescine transport via ABC system | H2O [cytosol] + ATP [cytosol] + Putrescine [extracellular space] -> Phosphate [cytosol] + H+ [cytosol] + ADP [cytosol] + Putrescine [cytosol] | several | 3.6.3.31 | AP019716_1_2068 or AP019716_1_2114 or AP019716_1_2360 or AP019716_1_2361 or AP019716_1_2362 or AP019716_1_2363 or AP019716_1_2780 or AP019716_1_2783 or AP019716_1_2975 or AP019716_1_952 or AP019717_1_78 | -
putrescine transport in via proton antiport, irreversible | Putrescine [cytosol] + H+ [extracellular space] -> H+ [cytosol] + Putrescine [extracellular space] | several | - | - | -
Transport of putrescine, extracellular | Putrescine [extracellular space] + H+ [extracellular space] -> H+ [cytosol] + Putrescine [cytosol] | several | - | - | -
Cobalt-ABC transport | H2O [cytosol] + ATP [cytosol] + Co2+ [extracellular space] -> Phosphate [cytosol] + H+ [cytosol] + ADP [cytosol] + Co2+ [cytosol] | several | - | AP019716_1_2131 or AP019716_1_2132 or AP019716_1_2152 or AP019716_1_2566 or AP019716_1_2796 or AP019716_1_314 or AP019716_1_3256 or AP019717_1_199 or AP019717_1_298 or AP019717_1_330 or AP019717_1_395 or AP019717_1_396 or AP019717_1_75 | -
Cobalt (Co+2) ABC transporter (periplasm) | H2O [cytosol] + ATP [cytosol] + Co2+ [cytosol] -> Phosphate [cytosol] + H+ [cytosol] + ADP [cytosol] + Co2+ [extracellular space] | several | - | AP019716_1_2131 or AP019716_1_2132 or AP019716_1_2152 or AP019716_1_2566 or AP019716_1_2796 or AP019716_1_314 or AP019716_1_3256 or AP019717_1_199 or AP019717_1_298 or AP019717_1_330 or AP019717_1_395 or AP019717_1_396 or AP019717_1_75 | -
cobalt (Co+2) transport out via proton antiport (periplasm) | Co2+ [cytosol] + 2 H+ [extracellular space] <-> 2 H+ [cytosol] + Co2+ [extracellular space] | several | - | AP019716_1_256 or AP019717_1_340 | -
nickel transport via ABC system | H2O [cytosol] + ATP [cytosol] + Ni2+ [extracellular space] -> Phosphate [cytosol] + H+ [cytosol] + ADP [cytosol] + Ni2+ [cytosol] | several | 3.6.3.24, 7.2.2.i | AP019716_1_1553 or AP019716_1_1555 or AP019716_1_1567 or AP019716_1_1986 or AP019716_1_2131 or AP019716_1_2132 or AP019716_1_2152 or AP019716_1_2566 or AP019716_1_2796 or AP019716_1_3065 or AP019716_1_314 or AP019716_1_3256 or AP019716_1_685 or AP019717_1_199 or AP019717_1_297 or AP019717_1_330 or AP019717_1_395 or AP019717_1_396 or AP019717_1_75 | -
Nickle (Ni+2) ABC transporter (periplasm) | H2O [cytosol] + ATP [cytosol] + Ni2+ [cytosol] -> Phosphate [cytosol] + H+ [cytosol] + ADP [cytosol] + Ni2+ [extracellular space] | several | - | AP019716_1_1553 or AP019716_1_1555 or AP019716_1_1567 or AP019716_1_1986 or AP019716_1_2131 or AP019716_1_2132 or AP019716_1_2152 or AP019716_1_2566 or AP019716_1_2796 or AP019716_1_3065 or AP019716_1_314 or AP019716_1_3256 or AP019716_1_685 or AP019717_1_199 or AP019717_1_297 or AP019717_1_330 or AP019717_1_395 or AP019717_1_396 or AP019717_1_75 | -
nickle (Ni+2) transport out via proton antiport (periplasm) | Ni2+ [cytosol] + 2 H+ [extracellular space] <-> 2 H+ [cytosol] + Ni2+ [extracellular space] | several | - | AP019716_1_256 or AP019717_1_340 | -
spermidine transport via ABC system | H2O [cytosol] + ATP [cytosol] + Spermidine [extracellular space] -> Phosphate [cytosol] + H+ [cytosol] + ADP [cytosol] + Spermidine [cytosol] | several | 3.6.3.31 | AP019716_1_2068 or AP019716_1_2114 or AP019716_1_2360 or AP019716_1_2361 or AP019716_1_2362 or AP019716_1_2363 or AP019716_1_2780 or AP019716_1_2783 or AP019716_1_2975 or AP019716_1_736 or AP019716_1_952 or AP019717_1_501 or AP019717_1_78 | -
spermidine transport in via proton antiport | Spermidine [cytosol] + H+ [extracellular space] -> H+ [cytosol] + Spermidine [extracellular space] | several | - | - | -
nonpolar-amino-acid-transporting ATPase | H2O [cytosol] + ATP [cytosol] + L-Isoleucine [extracellular space] -> Phosphate [cytosol] + H+ [cytosol] + ADP [cytosol] + L-Isoleucine [cytosol] | several | 3.6.3.22 | AP019716_1_1436 or AP019716_1_1438 or AP019716_1_1439 | -
L-isoleucine transport in via sodium symport | L-Isoleucine [extracellular space] + Na+ [extracellular space] <-> L-Isoleucine [cytosol] + Na+ [cytosol] | several | - | AP019716_1_753 | -
Branched chain amino acid:H+ symporter (Isoleucine) | L-Isoleucine [extracellular space] + H+ [extracellular space] <-> H+ [cytosol] + L-Isoleucine [cytosol] | several | - | AP019716_1_753 | -
L-isoleucine transport in via proton antiport (vacuolar) | L-Isoleucine [cytosol] + H+ [extracellular space] -> H+ [cytosol] + L-Isoleucine [extracellular space] | several | - | AP019716_1_753 | -
nonpolar-amino-acid-transporting ATPase | H2O [cytosol] + ATP [cytosol] + L-Methionine [extracellular space] -> Phosphate [cytosol] + H+ [cytosol] + ADP [cytosol] + L-Methionine [cytosol] | several | 3.6.3.22 | AP019716_1_1439 or AP019716_1_1583 or AP019716_1_551 or AP019716_1_553 | -
L-methionine transport out via proton antiport | L-Methionine [cytosol] + H+ [extracellular space] -> H+ [cytosol] + L-Methionine [extracellular space] | several | - | AP019716_1_788 | -
L-methionine reversible transport via proton symport | H+ [extracellular space] + L-Methionine [extracellular space] <-> H+ [cytosol] + L-Methionine [cytosol] | several | - | AP019716_1_788 | -
ATP phosphohydrolase (polar-amino-acid-importing) | H2O [cytosol] + ATP [cytosol] + L-Cysteine [extracellular space] -> Phosphate [cytosol] + H+ [cytosol] + ADP [cytosol] + L-Cysteine [cytosol] | several | 3.6.3.21 | AP019716_1_1459 or AP019716_1_1515 or AP019716_1_1928 or AP019716_1_3142 or AP019716_1_3239 or AP019716_1_3396 | -
L-cysteine export via ABC system (cytoplasm to periplasm) | H2O [cytosol] + ATP [cytosol] + L-Cysteine [cytosol] -> Phosphate [cytosol] + H+ [cytosol] + ADP [cytosol] + L-Cysteine [extracellular space] | several | - | AP019716_1_1459 or AP019716_1_1515 or AP019716_1_1928 or AP019716_1_3142 or AP019716_1_3239 or AP019716_1_3396 | -
L-cysteine reversible transport via proton symport | H+ [extracellular space] + L-Cysteine [extracellular space] <-> H+ [cytosol] + L-Cysteine [cytosol] | several | - | AP019716_1_256 or AP019717_1_340 | -
L-asparagine transport in via proton symport | H+ [extracellular space] + L-Asparagine [extracellular space] <-> H+ [cytosol] + L-Asparagine [cytosol] | several | - | AP019716_1_2777 or AP019716_1_2786 | -
L-asparagine transport in via proton antiport (vacuolar) | L-Asparagine [cytosol] + H+ [extracellular space] -> H+ [cytosol] + L-Asparagine [extracellular space] | several | - | AP019716_1_2777 or AP019716_1_2786 | -
L-asparagine transport via ABC system (periplasm) | H2O [cytosol] + ATP [cytosol] + L-Asparagine [extracellular space] -> Phosphate [cytosol] + H+ [cytosol] + ADP [cytosol] + L-Asparagine [cytosol] | several | 3.6.3.21 | AP019716_1_1515 or AP019716_1_1928 or AP019716_1_3239 or AP019716_1_3396 | -
calcium efflux  via ABC system | H2O [cytosol] + ATP [cytosol] + Ca2+ [cytosol] -> Phosphate [cytosol] + H+ [cytosol] + ADP [cytosol] + Ca2+ [extracellular space] | several | 3.6.3.-, 3.6.3.8, 7.2.2.h | AP019716_1_1553 or AP019716_1_1567 or AP019716_1_1986 or AP019716_1_2796 or AP019716_1_3065 or AP019716_1_674 or AP019716_1_685 | -
calcium transport in/out via proton antiporter | 2 H+ [extracellular space] + Ca2+ [cytosol] <-> 2 H+ [cytosol] + Ca2+ [extracellular space] | several | 2.A.19.-.- | AP019716_1_1578 | -
calcium transport via ABC system | H2O [cytosol] + ATP [cytosol] + Ca2+ [extracellular space] -> Phosphate [cytosol] + H+ [cytosol] + ADP [cytosol] + Ca2+ [cytosol] | several | 3.6.3.- | AP019716_1_1553 or AP019716_1_1567 or AP019716_1_1986 or AP019716_1_2796 or AP019716_1_3065 or AP019716_1_674 or AP019716_1_685 | -
calcium / sodium antiporter (1:1) | 3 Na+ [extracellular space] + Ca2+ [cytosol] -> 3 Na+ [cytosol] + Ca2+ [extracellular space] | several | - | AP019716_1_1578 | -
Cadmium-translocating P-type ATPase | H2O [cytosol] + ATP [cytosol] + Cd2+ [cytosol] -> Phosphate [cytosol] + H+ [cytosol] + ADP [cytosol] + Cd2+ [extracellular space] | several | 3.6.3.3, 3.6.3.46, 3.A.3.-.- | AP019716_1_1553 or AP019716_1_1555 or AP019716_1_1567 or AP019716_1_1986 or AP019716_1_2796 or AP019716_1_3065 or AP019716_1_314 or AP019716_1_3256 or AP019716_1_685 | -
cadmium (Cd+2) transport out via proton antiport (periplasm) | H+ [extracellular space] + Cd2+ [cytosol] <-> H+ [cytosol] + Cd2+ [extracellular space] | several | - | AP019716_1_1578 or AP019716_1_256 or AP019717_1_340 | -
cadmium transport in via ABC system | H2O [cytosol] + ATP [cytosol] + Cd2+ [extracellular space] -> Phosphate [cytosol] + H+ [cytosol] + ADP [cytosol] + Cd2+ [cytosol] | several | - | AP019716_1_1553 or AP019716_1_1555 or AP019716_1_1567 or AP019716_1_1986 or AP019716_1_2796 or AP019716_1_3065 or AP019716_1_314 or AP019716_1_3256 or AP019716_1_685 | -
Copper-transporting ATPase | H2O [cytosol] + ATP [cytosol] + Cu2+ [cytosol] -> Phosphate [cytosol] + H+ [cytosol] + ADP [cytosol] + Cu2+ [extracellular space] | several | 3.6.3.-, 3.6.3.4, 3.A.3.-.- | AP019716_1_2796 or AP019716_1_314 or AP019716_1_3256 | -
copper transport out via proton antiport | H+ [extracellular space] + Cu2+ [cytosol] <-> H+ [cytosol] + Cu2+ [extracellular space] | several | - | AP019716_1_1578 or AP019716_1_256 or AP019717_1_340 | -
Copper transport via ABC system | H2O [cytosol] + ATP [cytosol] + Cu2+ [extracellular space] -> Phosphate [cytosol] + H+ [cytosol] + ADP [cytosol] + Cu2+ [cytosol] | several | - | AP019716_1_2796 or AP019716_1_314 or AP019716_1_3256 | -
formate transport in via proton symport | H+ [extracellular space] + Formate [extracellular space] <-> H+ [cytosol] + Formate [cytosol] | several | - | AP019716_1_1245 | -
formate transport out via proton antiport | Formate [cytosol] + H+ [extracellular space] -> H+ [cytosol] + Formate [extracellular space] | several | - | AP019716_1_1245 | -
oxalate formate antiporter | Formate [cytosol] + H+ [extracellular space] + Oxalate [extracellular space] <-> H+ [cytosol] + Oxalate [cytosol] + Formate [extracellular space] | several | - | AP019716_1_1245 | -
melibiose transport in via symport | H+ [extracellular space] + Melibiose [extracellular space] <-> H+ [cytosol] + Melibiose [cytosol] | several | - | AP019716_1_2456 or AP019717_1_431 | -
melibiose transport in via antiport (periplasm) | Melibiose [cytosol] + H+ [extracellular space] -> H+ [cytosol] + Melibiose [extracellular space] | several | - | AP019716_1_2456 or AP019717_1_431 | -
Lactose transport via proton aniport (periplasm) | LACT [cytosol] + H+ [extracellular space] -> H+ [cytosol] + LACT [extracellular space] | several | - | AP019717_1_431 | -
Lactose transport via proton symport (periplasm) | H+ [extracellular space] + LACT [extracellular space] <-> H+ [cytosol] + LACT [cytosol] | several | - | AP019717_1_431 | -
Lactose transport via PEP:Pyr PTS | Phosphoenolpyruvate [cytosol] + LACT [extracellular space] -> Pyruvate [cytosol] + Lactose-6-phosphate [cytosol] | several | - | AP019716_1_311 or AP019717_1_55 or AP019717_1_664 | -